Path2Models BMID000000140899: Aminobenzoate degradation
Organism: Streptococcus suis (strain SC84)
10 reactions and 5 genes.
The model assigns no subsystems; reactions are grouped by the KEGG pathway of their KEGG reaction, so a group may be only a fragment of its pathway. Arrows are two-way because the pipeline did not curate directions.

reaction | equation | compartment | EC | gene rule | PMID
MNXR6332_i: 4-Nitrophenyl phosphate phosphohydrolase | H2O + 4-nitrophenyl phosphate <=> H(+) + 4-nitrophenolate + phosphate | intracellular | 3.1.3.1, 3.1.3.2, 3.1.3.41 | SSUSC84_1290 | -
MNXR59251_i: Benzoyl phosphate phosphohydrolase | H2O + Benzoyl phosphate <=> 2 H(+) + benzoate + phosphate | intracellular | 3.6.1.7 | SSUSC84_1550 | -
MNXR9831_i: Acylamide aminohydrolase | H2O + benzamide <=> NH4(+) + benzoate | intracellular | 3.5.1.13, 3.5.1.4, 3.5.5.1 | SSUSC84_0272 | -
MNXR60528_i: R07833 | CoA + 3-hydroxy-5- oxohexanoyl-CoA <=> acetyl-CoA(4-) + (S)-3-hydroxybutanoyl-CoA(4-) | intracellular | 2.3.1.- | SSUSC84_0556 | -
MNXR1863_i: (S)-3-Hydroxybutanoyl-CoA hydro-lyase | H2O + crotonoyl-CoA(4-) <=> (S)-3-hydroxybutanoyl-CoA(4-) | intracellular | 4.2.1.-, 4.2.1.116, 4.2.1.17, 4.2.1.55 | MetaCyc_GJFC_1708_MONOMER | -
MNXR60527_i: 3-hydroxy-5-oxohexanoyl-CoA:acetate CoA-transferase | acetate + 3-hydroxy-5- oxohexanoyl-CoA <=> acetyl-CoA(4-) + 3-hydroxy-5-oxohexanoate | intracellular | 2.8.3.-, 2.8.3.8 | - | -
MNXR60526_i: R07831 | H2O + Dihydrophloroglucinol <=> H(+) + 3-hydroxy-5-oxohexanoate | intracellular | 3.7.1.- | - | -
MNXR7057_i: Gallate carboxy-lyase | H(+) + gallate <=> CO(2) + pyrogallol | intracellular | 4.1.1.59 | - | -
MNXR7438_i: 1,2,3,5-Tetrahydroxybenzene:1,2,3-trihydroxybenzene hydroxytransferase | pyrogallol + 1,2,3,5-tetrahydroxybenzene <=> phloroglucinol + 1,2,3,5-tetrahydroxybenzene | intracellular | 1.97.1.2 | - | -
MNXR56606_i: dihydrophloroglucinol:NADP+ oxidoreductase | H(+) + phloroglucinol + NADPH <=> Dihydrophloroglucinol + NADP(+) | intracellular | 1.3.1.57 | - | -